Sphingomonas sp. Leaf257 (dtriadis/ModelSEEDpy): Glycine, serine and threonine metabolism
Organism: Sphingomonas sp. Leaf257
22 reactions and 29 genes.
The model file names no subsystems; reactions are grouped by the subsystem or pathway that their identifiers have in BiGG, VMH, KEGG or MetaCyc, so a group may be only a fragment of its pathway.

reaction | equation | compartment | EC | gene rule | PMID
ATP:L-aspartate 4-phosphotransferase | ATP + L-Aspartate <-> ADP + 4-Phospho-L-aspartate | cytosol | 2.7.2.4 | ASF14_RS18215 | -
L-Aspartate-4-semialdehyde:NADP+ oxidoreductase (phosphorylating) | NADPH + H+ + 4-Phospho-L-aspartate -> NADP + Phosphate + L-Aspartate4-semialdehyde | cytosol | 1.2.1.11 | ASF14_RS17385 | -
L-Homoserine:NAD+ oxidoreductase | NAD + L-Homoserine <-> NADH + H+ + L-Aspartate4-semialdehyde | cytosol | 1.1.1.3 | ASF14_RS14950 | -
L-Homoserine:NADP+ oxidoreductase | NADP + L-Homoserine <-> NADPH + H+ + L-Aspartate4-semialdehyde | cytosol | 1.1.1.3 | ASF14_RS14950 | -
D-Glycerate:NADP+ 2-oxidoreductase | NADP + Glycerate <-> NADPH + H+ + Hydroxypyruvate | cytosol | 1.1.1.79, 1.1.1.81 | ASF14_RS01070 | -
D-Glycerate:NAD+ 2-oxidoreductase | NAD + Glycerate <-> NADH + H+ + Hydroxypyruvate | cytosol | 1.1.1.26, 1.1.1.29, 1.1.1.81 | ASF14_RS01070 | -
ATP:L-homoserine O-phosphotransferase | ATP + L-Homoserine -> ADP + H+ + O-Phospho-L-homoserine | cytosol | 2.7.1.39 | ASF14_RS09505 | -
O-phospho-L-homoserine phosphate-lyase (adding water;L-threonine-forming) | H2O + O-Phospho-L-homoserine -> Phosphate + L-Threonine | cytosol | 4.2.3.1, 4.2.99.2 | ASF14_RS18340 | -
L-threonine ammonia-lyase (2-oxobutanoate-forming) | L-Threonine -> NH3 + 2-Oxobutyrate | cytosol | 4.3.1.19 | ASF14_RS09080 | -
L-threonine acetaldehyde-lyase (glycine-forming) | L-Threonine <-> Glycine + Acetaldehyde | cytosol | 4.1.2.5 | ASF14_RS04770 or ASF14_RS04895 | -
5,10-Methylenetetrahydrofolate:glycine hydroxymethyltransferase | H2O + Glycine + 5-10-Methylenetetrahydrofolate <-> L-Serine + Tetrahydrofolate | cytosol | 2.1.2.1 | ASF14_RS04055 | -
L-serine ammonia-lyase | L-Serine -> NH3 + Pyruvate | cytosol | 4.2.1.13, 4.3.1.17, 4.3.1.19 | ASF14_RS09080 or (ASF14_RS20135 and ASF14_RS20135) or ASF14_RS08240 | -
L-serine hydro-lyase [adding 1-C-(indol-3-yl)glycerol 3-phosphate; L-tryptophan and glyceraldehyde-3-phosphate-forming] | L-Serine + Indoleglycerol phosphate -> H2O + L-Tryptophan + Glyceraldehyde3-phosphate | cytosol | 4.2.1.20 | ASF14_RS11425 and ASF14_RS11430 | -
L-serine hydro-lyase (adding homocysteine; L-cystathionine-forming) | L-Serine + Homocysteine <-> H2O + (2R)-2-azaniumyl-4-{[(2R)-2-azaniumyl-2-carboxylatoethyl]sulfanyl}butanoate | cytosol | 4.2.1.22 | ASF14_RS08950 | -
S-aminomethyldihydrolipoylprotein:(6S)-tetrahydrofolate aminomethyltransferase (ammonia-forming) | Tetrahydrofolate + S-Aminomethyldihydrolipoylprotein -> NH3 + 5-10-Methylenetetrahydrofolate + Dihydrolipolprotein | cytosol | 2.1.2.10 | ASF14_RS09490 and ASF14_RS09485 | -
glycine:lipoylprotein oxidoreductase (decarboxylating and acceptor-aminomethylating) | Glycine + H+ + Lipoylprotein -> CO2 + S-Aminomethyldihydrolipoylprotein | cytosol | 1.4.4.2 | ASF14_RS09475 or ASF14_RS09480 | -
Succinyl-CoA:glycine C-succinyl-transferase(decarboxylating) | Glycine + H+ + Succinyl-CoA -> CoA + CO2 + 5-Aminolevulinate | cytosol | 2.3.1.37 | ASF14_RS04075 | -
L-Allothreonine acetaldehyde-lyase | L-Allothreonine <-> Glycine + Acetaldehyde | cytosol | 4.1.2.48, 4.1.2.49, 4.1.2.5 | ASF14_RS04770 or ASF14_RS04895 | -
O-phospho-L-serine phosphohydrolase | H2O + phosphoserine -> Phosphate + L-Serine | cytosol | 3.1.3.3 | ASF14_RS08635 | -
3-Phospho-D-glycerate:NAD+ 2-oxidoreductase | NAD + 3-Phosphoglycerate <-> NADH + H+ + 3-Phosphonooxypyruvate | cytosol | 1.1.1.95 | ASF14_RS00385 or ASF14_RS02365 or ASF14_RS15675 | -
3-Phosphoserine:2-oxoglutarate aminotransferase | 2-Oxoglutarate + phosphoserine <-> L-Glutamate + 3-Phosphonooxypyruvate | cytosol | 2.6.1.52 | ASF14_RS02370 | -
choline dehydrogenase | NAD + Choline <-> NADH + H+ + Betaine aldehyde | cytosol | 1.1.1.1 | ASF14_RS05455 or ASF14_RS13970 or ASF14_RS15930 or ASF14_RS18310 | -

Genes: ASF14_RS09080, ASF14_RS20135, ASF14_RS08240, ASF14_RS18215, ASF14_RS04055, ASF14_RS14950, ASF14_RS17385, ASF14_RS01070, ASF14_RS09505, ASF14_RS08635, ASF14_RS18340, ASF14_RS09475, ASF14_RS09480, ASF14_RS04075, ASF14_RS00385, ASF14_RS02365, ASF14_RS15675, ASF14_RS09490, ASF14_RS09485, ASF14_RS04770, ASF14_RS04895, ASF14_RS05455, ASF14_RS13970, ASF14_RS15930, ASF14_RS18310, ASF14_RS11425, ASF14_RS11430, ASF14_RS02370, ASF14_RS08950